# Biosynthesis of nucleotide sugars - Kosakonia oryzendophytica
KEGG pathway koo01250
Organism: Kosakonia oryzendophytica (Prokaryotes > Bacteria > Enterobacteria > Kosakonia)
Derived from the reference map by orthology, which does not show that the pathway is active here.
Only part of this genome's gene assignments is listed here.
Class: Pathway map

UDP-MurNAc biosynthesis, Fru-6P => UDP-MurNAc (module M00995, complete in this genome)
Step 1: D-Fructose 6-phosphate => D-Glucosamine 6-phosphate. L-Glutamine + D-Fructose 6-phosphate <=> L-Glutamate + D-Glucosamine 6-phosphate (R00768, EC 2.6.1.16). Catalysed by glutamine---fructose-6-phosphate transaminase (isomerizing): glmS (O9K67_24505).
Step 2: D-Glucosamine 6-phosphate => alpha-D-Glucosamine 1-phosphate. alpha-D-Glucosamine 1-phosphate <=> D-Glucosamine 6-phosphate (R02060, EC 5.4.2.10). Catalysed by phosphoglucosamine mutase: glmM (O9K67_02960).
Step 3: alpha-D-Glucosamine 1-phosphate => N-Acetyl-alpha-D-glucosamine 1-phosphate. Acetyl-CoA + alpha-D-Glucosamine 1-phosphate <=> CoA + N-Acetyl-alpha-D-glucosamine 1-phosphate (R05332, EC 2.3.1.157). Catalysed by bifunctional UDP-N-acetylglucosamine pyrophosphorylase / glucosamine-1-phosphate N-acetyltransferase: glmU (O9K67_24500).
Step 4: N-Acetyl-alpha-D-glucosamine 1-phosphate => UDP-N-acetyl-alpha-D-glucosamine. UTP + N-Acetyl-alpha-D-glucosamine 1-phosphate <=> Diphosphate + UDP-N-acetyl-alpha-D-glucosamine (R00416, EC 2.7.7.23). Catalysed by bifunctional UDP-N-acetylglucosamine pyrophosphorylase / glucosamine-1-phosphate N-acetyltransferase: glmU.
Step 5: UDP-N-acetyl-alpha-D-glucosamine => UDP-N-acetyl-3-(1-carboxyvinyl)-D-glucosamine. Phosphoenolpyruvate + UDP-N-acetyl-alpha-D-glucosamine <=> UDP-N-acetyl-3-(1-carboxyvinyl)-D-glucosamine + Orthophosphate (R00660, EC 2.5.1.7). Catalysed by UDP-N-acetylglucosamine 1-carboxyvinyltransferase: murA (O9K67_02890).
Step 6: UDP-N-acetyl-3-(1-carboxyvinyl)-D-glucosamine => UDP-N-acetylmuramate. UDP-N-acetylmuramate + NAD+ <=> UDP-N-acetyl-3-(1-carboxyvinyl)-D-glucosamine + NADH + H+ (R03191, EC 1.3.1.98). Catalysed by UDP-N-acetylmuramate dehydrogenase: murB (O9K67_23395). Alternatively: UDP-N-acetylmuramate + NADP+ <=> UDP-N-acetyl-3-(1-carboxyvinyl)-D-glucosamine + NADPH + H+ (R03192, EC 1.3.1.98). Catalysed by UDP-N-acetylmuramate dehydrogenase: murB.

ADP-LDmanHep biosynthesis, sedoheptulose-7P => ADP-LDmanHep (module M00064, complete in this genome)
Step 1: Sedoheptulose 7-phosphate <=> D-glycero-beta-D-manno-Heptose 7-phosphate (R05645, EC 5.3.1.28). Catalysed by D-sedoheptulose 7-phosphate isomerase: lpcA (O9K67_19825).
Step 2: D-glycero-beta-D-manno-Heptose 7-phosphate => D-glycero-beta-D-manno-Heptose 1,7-bisphosphate. ATP + D-glycero-beta-D-manno-Heptose 7-phosphate <=> ADP + D-glycero-beta-D-manno-Heptose 1,7-bisphosphate (R05646, EC 2.7.1.167). Catalysed by D-beta-D-heptose 7-phosphate kinase / D-beta-D-heptose 1-phosphate adenosyltransferase: hldE (O9K67_03405).
Step 3: D-glycero-beta-D-manno-Heptose 1,7-bisphosphate => D-glycero-beta-D-manno-Heptose 1-phosphate. D-glycero-beta-D-manno-Heptose 1,7-bisphosphate + H2O <=> D-glycero-beta-D-manno-Heptose 1-phosphate + Orthophosphate (R05647, EC 3.1.3.82). Catalysed by D-glycero-D-manno-heptose 1,7-bisphosphate phosphatase: gmhB (O9K67_20170).
Step 4: D-glycero-beta-D-manno-Heptose 1-phosphate => ADP-D-glycero-beta-D-manno-heptose. ATP + D-glycero-beta-D-manno-Heptose 1-phosphate <=> Diphosphate + ADP-D-glycero-beta-D-manno-heptose (R05644, EC 2.7.7.70). Catalysed by D-beta-D-heptose 7-phosphate kinase / D-beta-D-heptose 1-phosphate adenosyltransferase: hldE.
Step 5: ADP-D-glycero-beta-D-manno-heptose <=> ADP-L-glycero-beta-D-manno-heptose (R05176, EC 5.1.3.20). Catalysed by ADP-L-glycero-D-manno-heptose 6-epimerase: rfaD (O9K67_00655).

CMP-KDO biosynthesis, ribulose-5P => CMP-KDO (module M00063, complete in this genome)
Step 1: D-Ribulose 5-phosphate => D-Arabinose 5-phosphate. D-Arabinose 5-phosphate <=> D-Ribulose 5-phosphate (R01530, EC 5.3.1.13). Catalysed by arabinose-5-phosphate isomerase: kdsD (O9K67_02850).
Step 2: D-Arabinose 5-phosphate => 3-Deoxy-D-manno-octulosonate 8-phosphate. 3-Deoxy-D-manno-octulosonate 8-phosphate + Orthophosphate <=> Phosphoenolpyruvate + D-Arabinose 5-phosphate + H2O (R03254, EC 2.5.1.55). Catalysed by 2-dehydro-3-deoxyphosphooctonate aldolase (KDO 8-P synthase): kdsA (O9K67_11300).
Step 3: 3-Deoxy-D-manno-octulosonate 8-phosphate => 3-Deoxy-D-manno-octulosonate. 3-Deoxy-D-manno-octulosonate 8-phosphate + H2O <=> 3-Deoxy-D-manno-octulosonate + Orthophosphate (R03350, EC 3.1.3.45). Catalysed by 3-deoxy-D-manno-octulosonate 8-phosphate phosphatase (KDO 8-P phosphatase): kdsC (O9K67_02845).
Step 4: 3-Deoxy-D-manno-octulosonate => CMP-3-deoxy-D-manno-octulosonate. CTP + 3-Deoxy-D-manno-octulosonate <=> Diphosphate + CMP-3-deoxy-D-manno-octulosonate (R03351, EC 2.7.7.38). Catalysed by 3-deoxy-manno-octulosonate cytidylyltransferase (CMP-KDO synthetase): kdsB (O9K67_16085).

Und-P-alpha-L-Ara4N biosynthesis, UDP-Glc => UDP-L-Ara4FN => Und-P-alpha-L-Ara4N (module M00761, complete in this genome)
Step 1: UDP-glucose => UDP-glucuronate. UDP-glucose + H2O + 2 NAD+ <=> UDP-glucuronate + 2 NADH + 2 H+ (R00286, EC 1.1.1.22). Catalysed by UDPglucose 6-dehydrogenase: ugd (O9K67_08725).
Step 2: UDP-glucuronate => UDP-L-Ara4O. UDP-glucuronate + NAD+ <=> UDP-L-Ara4O + CO2 + NADH + H+ (R07658, EC 1.1.1.305). Catalysed by UDP-4-amino-4-deoxy-L-arabinose formyltransferase / UDP-glucuronic acid dehydrogenase (UDP-4-keto-hexauronic acid decarboxylating): arnA (O9K67_01545).
Step 3: UDP-L-Ara4O => UDP-L-Ara4N. UDP-L-Ara4O + L-Glutamate <=> UDP-L-Ara4N + 2-Oxoglutarate (R07659, EC 2.6.1.87). Catalysed by UDP-4-amino-4-deoxy-L-arabinose-oxoglutarate aminotransferase: arnB (O9K67_01535).
Step 4: UDP-L-Ara4N => UDP-L-Ara4FN. 10-Formyltetrahydrofolate + UDP-L-Ara4N <=> Tetrahydrofolate + UDP-L-Ara4FN (R07660, EC 2.1.2.13). Catalysed by UDP-4-amino-4-deoxy-L-arabinose formyltransferase / UDP-glucuronic acid dehydrogenase (UDP-4-keto-hexauronic acid decarboxylating): arnA.
Step 5: UDP-L-Ara4FN => Undecaprenyl phosphate alpha-L-Ara4FN. UDP-L-Ara4FN + di-trans,poly-cis-Undecaprenyl phosphate <=> Undecaprenyl phosphate alpha-L-Ara4FN + UDP (R07661, EC 2.4.2.53). Catalysed by undecaprenyl-phosphate 4-deoxy-4-formamido-L-arabinose transferase: arnC (O9K67_01540).
Step 6: Undecaprenyl phosphate alpha-L-Ara4FN => Undecaprenyl phosphate alpha-L-Ara4N. Undecaprenyl phosphate alpha-L-Ara4FN + H2O <=> Undecaprenyl phosphate alpha-L-Ara4N + Formate (R07662, EC 3.5.1.-). Catalysed by undecaprenyl phosphate-alpha-L-ara4FN deformylase: arnD (O9K67_01550).

UDP-Glc biosynthesis, Glc => UDP-Glc (module M00549, complete in this genome)
Step 1: alpha-D-Glucose => alpha-D-Glucose 6-phosphate. ATP + alpha-D-Glucose <=> ADP + alpha-D-Glucose 6-phosphate (R01786, EC 2.7.1.2). Catalysed by glucokinase: glk (O9K67_07435).
Step 2: alpha-D-Glucose 6-phosphate => D-Glucose 1-phosphate. D-Glucose 1-phosphate <=> alpha-D-Glucose 6-phosphate (R00959, EC 5.4.2.2). Catalysed by phosphoglucomutase: pgm (O9K67_17300).
Step 3: D-Glucose 1-phosphate => UDP-glucose. UTP + D-Glucose 1-phosphate <=> Diphosphate + UDP-glucose (R00289, EC 2.7.7.9). Catalysed by UTP--glucose-1-phosphate uridylyltransferase: galU (O9K67_04390), galF (O9K67_08630), galU (O9K67_11450).

GDP-Man biosynthesis, Fru-6P => GDP-Man (module M01000, complete in this genome)
Step 1: D-Fructose 6-phosphate <=> D-Mannose 6-phosphate. D-Mannose 6-phosphate <=> D-Fructose 6-phosphate (R00772, EC 5.3.1.8). Catalysed by mannose-6-phosphate isomerase: manA (O9K67_13705).
Step 2: D-Mannose 6-phosphate <=> D-Mannose 1-phosphate (R01818, EC 5.4.2.8). Catalysed by phosphomannomutase: cpsG (O9K67_08600).
Step 3: D-Mannose 1-phosphate => GDP-mannose. GTP + D-Mannose 1-phosphate <=> Diphosphate + GDP-mannose (R00885, EC 2.7.7.13). Catalysed by mannose-1-phosphate guanylyltransferase: cpsB (O9K67_08595).

UDP-Gal biosynthesis, Gal => UDP-Gal (module M00554, complete in this genome)
Step 1: alpha-D-Galactose => alpha-D-Galactose 1-phosphate. ATP + alpha-D-Galactose <=> ADP + alpha-D-Galactose 1-phosphate (R01092, EC 2.7.1.6). Catalysed by galactokinase: galK (O9K67_17060).
Step 2: alpha-D-Galactose 1-phosphate => UDP-alpha-D-galactose. UDP-glucose + alpha-D-Galactose 1-phosphate <=> D-Glucose 1-phosphate + UDP-alpha-D-galactose (R00955, EC 2.7.7.12). Catalysed by UDPglucose--hexose-1-phosphate uridylyltransferase: galT (O9K67_17055).

GDP-L-Fuc biosynthesis, GDP-Man => GDP-L-Fuc (module M01016, complete in this genome)
Step 1: GDP-mannose => GDP-4-dehydro-6-deoxy-D-mannose. GDP-mannose <=> GDP-4-dehydro-6-deoxy-D-mannose + H2O (R00888, EC 4.2.1.47). Catalysed by GDPmannose 4,6-dehydratase: gmd (O9K67_08575).
Step 2: GDP-4-dehydro-6-deoxy-D-mannose => GDP-L-fucose. GDP-L-fucose + NADP+ <=> GDP-4-dehydro-6-deoxy-D-mannose + NADPH + H+ (R05692, EC 1.1.1.271). Catalysed by GDP-L-fucose synthase: O9K67_08580.

UDP-ManNAcA biosynthesis, UDP-GlcNAc => UDP-ManNAcA (module M01014, complete in this genome)
Step 1: UDP-N-acetyl-alpha-D-glucosamine <=> UDP-N-acetyl-D-mannosamine (R00420, EC 5.1.3.14). Catalysed by UDP-N-acetylglucosamine 2-epimerase (non-hydrolysing): wecB (O9K67_23725).
Step 2: UDP-N-acetyl-D-mannosamine => UDP-N-acetyl-D-mannosaminouronate. UDP-N-acetyl-D-mannosamine + 2 NAD+ + H2O <=> UDP-N-acetyl-D-mannosaminouronate + 2 NADH + 2 H+ (R03317, EC 1.1.1.336). Catalysed by UDP-N-acetyl-D-mannosaminuronic acid dehydrogenase: wecC (O9K67_23720).

dTDP-L-Rha biosynthesis, Glc-1P => dTDP-L-Rha (module M00793, partly present)
Step 1: D-Glucose 1-phosphate => dTDP-glucose. dTTP + D-Glucose 1-phosphate <=> Diphosphate + dTDP-glucose (R02328, EC 2.7.7.24). Catalysed by glucose-1-phosphate thymidylyltransferase: rfbA (O9K67_08640).
Step 2: dTDP-glucose => dTDP-4-oxo-6-deoxy-D-glucose. Reaction R06513.
Step 3: dTDP-4-oxo-6-deoxy-D-glucose <=> dTDP-4-dehydro-beta-L-rhamnose (R06514, EC 5.1.3.13). Catalysed by dTDP-4-dehydrorhamnose 3,5-epimerase: rfbC (O9K67_08650).
Step 4: dTDP-4-dehydro-beta-L-rhamnose => dTDP-L-rhamnose. dTDP-L-rhamnose + NADP+ <=> dTDP-4-dehydro-beta-L-rhamnose + NADPH + H+ (R02777, EC 1.1.1.133). Catalysed by dTDP-4-dehydrorhamnose reductase: rfbD (O9K67_08645).

GDP-DDmanHep biosynthesis, sedoheptulose-7P => GDP-DDmanHep (module M01028, partly present)
Step 1: Sedoheptulose 7-phosphate <=> D-glycero-alpha-D-manno-Heptose 7-phosphate (R09769, EC 5.3.1.28). Catalysed by D-sedoheptulose 7-phosphate isomerase: lpcA.
Step 2: D-glycero-alpha-D-manno-Heptose 7-phosphate => D-glycero-alpha-D-manno-Heptose 1,7-bisphosphate. Reaction R09770.
Step 3: D-glycero-alpha-D-manno-Heptose 1,7-bisphosphate => D-glycero-alpha-D-manno-Heptose 1-phosphate. D-glycero-alpha-D-manno-Heptose 1,7-bisphosphate + H2O <=> D-glycero-alpha-D-manno-Heptose 1-phosphate + Orthophosphate (R09771, EC 3.1.3.83). Catalysed by D-glycero-D-manno-heptose 1,7-bisphosphate phosphatase: gmhB.
Step 4: D-glycero-alpha-D-manno-Heptose 1-phosphate => GDP-D-glycero-alpha-D-manno-heptose. Reaction R09772.

Further reactions
  1,6-Anhydro-N-acetyl-beta-muramate => N-Acetylmuramic acid 6-phosphate. ATP + 1,6-Anhydro-N-acetyl-beta-muramate + H2O <=> ADP + N-Acetylmuramic acid 6-phosphate (R12755, EC 2.7.1.170). Catalysed by anhydro-N-acetylmuramic acid kinase: anmK (O9K67_13810).
  dTDP-4-oxo-6-deoxy-D-glucose => dTDP-4-amino-4,6-dideoxy-D-galactose. dTDP-4-amino-4,6-dideoxy-D-galactose + 2-Oxoglutarate <=> dTDP-4-oxo-6-deoxy-D-glucose + L-Glutamate (R04438, EC 2.6.1.59). Catalysed by dTDP-4-amino-4,6-dideoxygalactose transaminase: rffA (O9K67_23710).
  UDP-glucuronate <=> UDP-D-galacturonate (R01385, EC 5.1.3.6). Catalysed by UDP-glucuronate 4-epimerase: O9K67_08730.
  UDP-glucose <=> UDP-alpha-D-galactose (R00291, EC 5.1.3.2). Catalysed by UDP-glucose 4-epimerase: galE (O9K67_17050).
  D-Glucose 1-phosphate => ADP-glucose. ATP + D-Glucose 1-phosphate <=> Diphosphate + ADP-glucose (R00948, EC 2.7.7.27). Catalysed by glucose-1-phosphate adenylyltransferase: glgC (O9K67_01865).
  alpha-D-Glucose 6-phosphate <=> D-Fructose 6-phosphate (R13199, EC 5.3.1.9). Catalysed by glucose-6-phosphate isomerase: pgi (O9K67_23095).
  D-Fructose => D-Fructose 6-phosphate. ATP + D-Fructose <=> ADP + D-Fructose 6-phosphate (R00760, EC 2.7.1.4). Catalysed by fructokinase: O9K67_05570, mak (O9K67_19455).

Modules complete in this genome
  CMP-KDO biosynthesis, ribulose-5P => CMP-KDO (M00063)
  ADP-LDmanHep biosynthesis, sedoheptulose-7P => ADP-LDmanHep (M00064)
  UDP-Glc biosynthesis, Glc => UDP-Glc (M00549)
  Und-P-alpha-L-Ara4N biosynthesis, UDP-Glc => UDP-L-Ara4FN => Und-P-alpha-L-Ara4N (M00761)
  UDP-Gal biosynthesis, Gal => UDP-Gal (M00554)
  UDP-GlcNAc biosynthesis, prokaryotes, Fru-6P => UDP-GlcNAc (M00909)
  UDP-MurNAc biosynthesis, Fru-6P => UDP-MurNAc (M00995)
  GDP-L-Fuc biosynthesis, GDP-Man => GDP-L-Fuc (M01016)
  UDP-GlcA/GalA biosynthesis, UDP-Glc => UDP-GlcA => UDP-GalA (M00999)
  UDP-ManNAcA biosynthesis, UDP-GlcNAc => UDP-ManNAcA (M01014)
  GDP-Man biosynthesis, Fru-6P => GDP-Man (M01000)
